AGORA2 Lactobacillus rhamnosus HN001: Xenobiotics metabolism
Organism: Lactobacillus rhamnosus HN001
32 reactions and 30 genes.
Reactions are grouped by the subsystem they have in other AGORA2 strains.

reaction | equation | compartment | EC | gene rule | PMID
APOR: alcophosphamide:NAD+ oxidoreductase | Aldophosphamide + H+ + NADH ⇌ Alcophosphamide + NAD+ | cytoplasm | - | LRH_RS07590 or WP_005685712.1 or WP_005687935.1 or WP_048516626.1 or LRH_RS04370 | -
BOCLUH: N(alpha)-Benzyloxycarbonyl-L-leucine urethanehydrolase | N(alpha)-Benzyloxycarbonyl-L-leucine + H2O + H+ ⇌ Hydroxymethylbenzene|Phenylcarbinol|Phenylmethanol|Benzenemethanol|alpha-Hydroxytoluene|Benzyl alcohol + CO2 + L-leucine | cytoplasm | - | LRH_RS12350 | -
CBZALDDH: 2-carboxybenzaldehyde dehydrogenase | H2O + NAD+ + o-Formylbenzoic acid ⇌ 2 H+ + NADH + Phthalate | cytoplasm | - | LRH_RS03380 or WP_005687023.1 | -
CHNZALDL: Cyanohydrin benzaldehyde-lyase | Cyanohydrin ⇌ hydrogen cyanide + Ketone | cytoplasm | - | WP_005686535.1 | -
CHXNLOR: cyclohexanol:NAD+ oxidoreductase | Cyclohexanone + H+ + NADH ⇌ Cyclohexanol + NAD+ | cytoplasm | - | EL173_RS13780 [WP_005686583.1] | -
CLPOR: cis-3-Chloro-2-propene-1-ol:NAD+ oxidoreductase | cis-3-Chloro-2-propene-1-ol + NAD+ ⇌ cis-3-Chloroallyl aldehyde + H+ + NADH | cytoplasm | - | LRH_RS07590 or WP_005685712.1 or WP_005687935.1 or WP_048516626.1 or LRH_RS04370 | -
CMZNH: Cyromazine hydrolase | Cyclopropylmelamine + H2O + H+ ⇌ N-Cyclopropylammeline + Ammonium | cytoplasm | - | LRH_RS06100 | -
CPAMLNH: N-Cyclopropylammeline Hydrolase | N-Cyclopropylammeline + H2O + H+ ⇌ N-Cyclopropylammelide + Ammonium | cytoplasm | - | LRH_RS06100 | -
CPALDH: N-Cyclopropylammelide Hydrolase | N-Cyclopropylammelide + H2O + H+ ⇌ Cyanuric acid + Cyclopropylamine | cytoplasm | - | LRH_RS06100 | -
DCMTHCL: Dichloromethane chloride-lyase (chloride-hydrolysing) | Dichloromethane + H2O ⇌ 2 Hydrochloric Acid + formaldehyde | cytoplasm | - | LRH_RS02825 or WP_005687249.1 | -
FALDOR: formaldehyde:NAD+ oxidoreductase (mycothiol-formylating) | formaldehyde + Mycothiol + NAD+ ⇌ H+ + NADH + S-Formylmycothiol | cytoplasm | - | WP_005687023.1 or LRH_RS03380 | -
DOFCAH: 5-deoxy-5-fluorocytidine aminohydrolase | 5-Deoxy-5-fluorocytidine + H2O + H+ ⇌ 5-Deoxy-5-fluorouridine + Ammonium | cytoplasm | - | LRH_RS11935 | -
FASPH: N-Formimino-L-aspartate hydroxylase | N-Formimino-L-aspartate ⇌ H2O + Imidazolone acetate | cytoplasm | - | LRH_RS05325 | -
FUMNPRT: 5-fluorouridine monophosphate:diphosphate phospho-alpha-D-ribosyl-transferase | 5-Fluorouracil + H+ + 5-Phospho-alpha-D-ribose 1-diphosphate ⇌ 5-Fluorouridine monophosphate + Diphosphate | cytoplasm | - | LRH_RS07855 or WP_031545951.1 | -
GEMPPT: ATP:guanidinoethyyl-methyl-phosphate phosphotransferase | ATP + Guanidinoethyl methyl phosphate ⇌ ADP + H+ + N-Phosphoguanidinoethyl methyl phosphate | cytoplasm | - | LRH_RS08765 | -
HBPSSH: 2-hydroxybiphenyl-2-sulfinate sulfohydrolase | H2O + 2-(2-Hydroxyphenyl)benzenesulfinate ⇌ 2-Hydroxybiphenyl + H+ + Sulfite | cytoplasm | - | WP_005686588.1 or WP_005685062.1 or LRH_RS09335 or LRH_RS04355 | -
HCHAH: 2-Hydroxy-cyclohexan-1-one amidohydrolase | epsilon-Caprolactam + H2O ⇌ 6-Aminohexanoate | cytoplasm | - | LRH_RS05325 | -
HMR_7038: Trichloroethanol:NAD+ Oxidoreductase | Chloral Hydrate + H+ + NADH → Trichloroethanol + H2O + NAD+ | cytoplasm | 1.1.1.1 | WP_048516626.1 or LRH_RS04370 or LRH_RS07590 or WP_005685712.1 or WP_005687935.1 | -
HMSALDOR: 4-Hydroxymethylsalicylaldehyde: NAD+ Oxidoreductase | 2-Hydroxy-4-hydroxymethyl-benzaldehyde + H2O + NAD+ ⇌ 4-Hydroxymethylsalicylate + 2 H+ + NADH | cytoplasm | - | WP_005687023.1 or LRH_RS03380 | -
HNALDOR: 1-Hydroxy-2-naphthaldehyde: NAD+ Oxidoreductase | 1-Hydroxy-2-naphthaldehyde + H2O + NAD+ ⇌ 1-Hydroxy-2-naphthoate + 2 H+ + NADH | cytoplasm | - | WP_005687023.1 or LRH_RS03380 | -
HPTHOOR: 4-hydroxy-5-phenyltetrahydro-1,3-oxazin-2-one:NAD+ oxidoreductase | 4-Hydroxy-5-phenyltetrahydro-1,3-oxazin-2-one + NAD+ ⇌ 5-Phenyl-1,3-oxazinane-2,4-dione + H+ + NADH | cytoplasm | - | LRH_RS04370 or WP_048516626.1 or WP_005687935.1 or LRH_RS07590 or WP_005685712.1 | -
MBOHOR: 4-Methylbenzyl alcohol:NAD+ oxidoreductase | 4-Methylbenzyl alcohol + NAD+ ⇌ H+ + NADH + p-Formyltoluene | cytoplasm | - | EL173_RS13780 [WP_005686583.1] | -
MDOCPPT: ATP:5-methyldeoxycytidine-5-phosphate phosphotransferase | ATP + Deoxy-5-methylcytidylate ⇌ 5-Methyldeoxycytidine diphosphate + ADP | cytoplasm | - | WP_005684324.1 | -
MSALDOR: 3-Methylsalicylaldehyde: NAD+ Oxidoreductase | H2O + 2-Hydroxy-3-methylbenzaldehyde + NAD+ ⇌ 3-Methylsalicylate + 2 H+ + NADH | cytoplasm | - | LRH_RS03380 or WP_005687023.1 | -
NPTHALDOR: 1-Naphthaldehyde: NAD+ Oxidoreductase | 1-Naphthaldehyde + H2O + NAD+ ⇌ alpha-Naphthoic acid + 2 H+ + NADH | cytoplasm | - | LRH_RS03380 or WP_005687023.1 | -
NPTHLTOR: 2-Naphthaldehyde: NAD+ Oxidoreductase | 2-Naphthaldehyde + H2O + NAD+ ⇌ beta-Naphthoic acid + 2 H+ + NADH | cytoplasm | - | LRH_RS03380 or WP_005687023.1 | -
PEOHOR: Phenylethylalcohol:NAD+ oxidoreductase | NAD+ + Phenylethyl alcohol ⇌ H+ + NADH + phenylacetaldehyde | cytoplasm | - | EL173_RS13780 [WP_005686583.1] | -
PPDMCOR: 2-phenyl-1,3-propanediol monocarbamate:NAD+ oxidoreductase | 2-Phenyl-1,3-propanediol monocarbamate + NAD+ ⇌ 3-Carbamoyl-2-phenylpropionaldehyde + H+ + NADH | cytoplasm | - | LRH_RS04370 or WP_048516626.1 or WP_005687935.1 or LRH_RS07590 or WP_005685712.1 | -
SMCNPT: ATP:streptomycin 6-phosphotransferase | ATP + Streptomycin ⇌ ADP + Streptomycin 6-phosphate | cytoplasm | - | LRH_RS10125 | -
TCLPOR: trans-3-Chloro-2-propene-1-ol:NAD+ oxidoreductase | NAD+ + trans-3-Chloro-2-propene-1-ol ⇌ H+ + NADH + trans-3-Chloroallyl aldehyde | cytoplasm | - | LRH_RS07590 or WP_005685712.1 or WP_005687935.1 or WP_048516626.1 or LRH_RS04370 | -
TIMNPOR: 6-thioinosine 5-monophosphate:NAD+ oxidoreductase | 6-Thioinosine 5-monophosphate + H2O + NAD+ ⇌ 6-Thioxanthine 5-monophosphate + H+ + NADH | cytoplasm | - | WP_005685316.1 | -
VMCNPT: ATP:viomycin O-phosphotransferase | ATP + Viomycin ⇌ ADP + H+ + O-Phosphoviomycin | cytoplasm | - | WP_005687280.1 or LRH_RS01860 or EL173_RS07940 [WP_005687661.1] or EL173_RS05640 [WP_005684628.1] or WP_005685610.1 | -